A KEGG organism pathway
Organism: Epidermidibacterium keratini (Prokaryotes > Bacteria > Actinomycetota > Epidermidibacterium) (part 4 of 8)
The steps and any description are KEGG's general ones. This genome's genes are matched to them by orthology.

Reaction sequence 51 (genes listed for only part of it):
1. Phenylacetic acid <=> Phenylacetyl-CoA. ATP + Phenylacetic acid + CoA <=> AMP + Diphosphate + Phenylacetyl-CoA (R02539, EC 6.2.1.30). Catalysed by phenylacetate-CoA ligase: EK0264_09870.
2. Phenylacetyl-CoA <=> 2-(1,2-Epoxy-1,2-dihydrophenyl)acetyl-CoA. Phenylacetyl-CoA + Oxygen + NADPH + H+ <=> 2-(1,2-Epoxy-1,2-dihydrophenyl)acetyl-CoA + H2O + NADP+ (R09838, EC 1.14.13.149). Catalysed by ring-1,2-phenylacetyl-CoA epoxidase subunit PaaA: paaA (EK0264_09800); ring-1,2-phenylacetyl-CoA epoxidase subunit PaaB: EK0264_09805; ring-1,2-phenylacetyl-CoA epoxidase subunit PaaC: paaC (EK0264_09810); ring-1,2-phenylacetyl-CoA epoxidase subunit PaaD: paaJ (EK0264_09815); ring-1,2-phenylacetyl-CoA epoxidase subunit PaaE: paaK (EK0264_09820).
3. 2-(1,2-Epoxy-1,2-dihydrophenyl)acetyl-CoA <=> 2-Oxepin-2(3H)-ylideneacetyl-CoA (R09837, EC 5.3.3.18). Catalysed by 2-(1,2-epoxy-1,2-dihydrophenyl)acetyl-CoA isomerase: EK0264_04630, EK0264_04675, EK0264_10345, EK0264_11395.
4. 2-Oxepin-2(3H)-ylideneacetyl-CoA <=> 3-Oxo-5,6-dehydrosuberyl-CoA semialdehyde. Reaction R09836. No gene is listed for this step.
5. 3-Oxo-5,6-dehydrosuberyl-CoA semialdehyde <=> 3-Oxo-5,6-dehydrosuberyl-CoA. Reaction R09820. No gene is listed for this step.
6. 3-Oxo-5,6-dehydrosuberyl-CoA <=> 5-Carboxy-2-pentenoyl-CoA. 3-Oxo-5,6-dehydrosuberyl-CoA + CoA <=> 5-Carboxy-2-pentenoyl-CoA + Acetyl-CoA (R09839, EC 2.3.1.223). Catalysed by 2-(1,2-epoxy-1,2-dihydrophenyl)acetyl-CoA isomerase: EK0264_04630, EK0264_04675, EK0264_10345, EK0264_11395.
7. 5-Carboxy-2-pentenoyl-CoA <=> (3S)-3-Hydroxyadipyl-CoA. 5-Carboxy-2-pentenoyl-CoA + H2O <=> (3S)-3-Hydroxyadipyl-CoA (R06942, EC 4.2.1.17). Catalysed by enoyl-CoA hydratase: EK0264_06175, EK0264_11445, EK0264_16685.
8. (3S)-3-Hydroxyadipyl-CoA <=> 3-Oxoadipyl-CoA. (3S)-3-Hydroxyadipyl-CoA + NAD+ <=> 3-Oxoadipyl-CoA + NADH + H+ (R06941, EC 1.1.1.157). Catalysed by 3-hydroxybutyryl-CoA dehydrogenase: EK0264_16480.
9. 3-Oxoadipyl-CoA <=> Succinyl-CoA. Succinyl-CoA + Acetyl-CoA <=> CoA + 3-Oxoadipyl-CoA (R00829, EC 2.3.1.16). Catalysed by acetyl-CoA acyltransferase: EK0264_09255, EK0264_17950.

Reaction sequence 52:
1. UDP <=> dUDP. Reaction R02018 (EK0264_17755), as in step 7 of reaction sequence 45.
2. dUDP <=> dUTP. Reaction R02331 (EK0264_03110), as in step 8 of reaction sequence 45.
3. dUTP <=> dUMP. dUTP + H2O <=> dUMP + Diphosphate (R02100, EC 3.6.1.23). Catalysed by dUTP diphosphatase: EK0264_17880.
4. dUMP <=> dTMP. dUMP + 5,10-Methylenetetrahydrofolate <=> Dihydrofolate + dTMP (R02101, EC 2.1.1.45). Catalysed by thymidylate synthase: EK0264_17455. Alternatively: 5,10-Methylenetetrahydrofolate + dUMP + NADPH + H+ <=> Tetrahydrofolate + dTMP + NADP+ (R06613, EC 2.1.1.148). Catalysed by thymidylate synthase (FAD): EK0264_17570.
5. dTMP <=> dTDP. ATP + dTMP <=> ADP + dTDP (R02094, EC 2.7.4.9). Catalysed by dTMP kinase: EK0264_12040, EK0264_12045.
6. dTDP <=> dTTP. ATP + dTDP <=> ADP + dTTP (R02093, EC 2.7.4.6). Catalysed by nucleoside-diphosphate kinase: EK0264_03110.

Reaction sequence 53 (genes listed for only part of it):
1. Phosphoenolpyruvate + D-Erythrose 4-phosphate <=> 2-Dehydro-3-deoxy-D-arabino-heptonate 7-phosphate. Phosphoenolpyruvate + D-Erythrose 4-phosphate + H2O <=> 2-Dehydro-3-deoxy-D-arabino-heptonate 7-phosphate + Orthophosphate (R01826, EC 2.5.1.54). Catalysed by 3-deoxy-7-phosphoheptulonate synthase: EK0264_01985; 3-deoxy-7-phosphoheptulonate synthase: aroF (EK0264_01920).
2. 2-Dehydro-3-deoxy-D-arabino-heptonate 7-phosphate <=> 3-Dehydroquinate. 2-Dehydro-3-deoxy-D-arabino-heptonate 7-phosphate <=> 3-Dehydroquinate + Orthophosphate (R03083, EC 4.2.3.4). Catalysed by 3-dehydroquinate synthase: EK0264_01145.
3. 3-Dehydroquinate <=> 3-Dehydroshikimate. 3-Dehydroquinate <=> 3-Dehydroshikimate + H2O (R03084, EC 4.2.1.10). Catalysed by 3-dehydroquinate dehydratase II: aroQ (EK0264_01140).
4. 3-Dehydroshikimate <=> Shikimate. Reaction R02413. No gene is listed for this step.
5. Shikimate <=> Shikimate 3-phosphate. ATP + Shikimate <=> ADP + Shikimate 3-phosphate (R02412, EC 2.7.1.71). Catalysed by shikimate kinase: EK0264_01150.
6. Shikimate 3-phosphate <=> 5-O-(1-Carboxyvinyl)-3-phosphoshikimate. Phosphoenolpyruvate + Shikimate 3-phosphate <=> Orthophosphate + 5-O-(1-Carboxyvinyl)-3-phosphoshikimate (R03460, EC 2.5.1.19). Catalysed by 3-phosphoshikimate 1-carboxyvinyltransferase: aroA (EK0264_16090).
7. 5-O-(1-Carboxyvinyl)-3-phosphoshikimate <=> Chorismate. 5-O-(1-Carboxyvinyl)-3-phosphoshikimate <=> Chorismate + Orthophosphate (R01714, EC 4.2.3.5). Catalysed by chorismate synthase: aroC (EK0264_01155).

Reaction sequence 54:
1. Chorismate <=> Anthranilate. Chorismate + Ammonia <=> Anthranilate + Pyruvate + H2O (R00985, EC 4.1.3.27). Catalysed by anthranilate synthase component I: EK0264_01585. Alternatively: Chorismate + L-Glutamine <=> Anthranilate + Pyruvate + L-Glutamate (R00986, EC 4.1.3.27). Catalysed by anthranilate synthase component I: EK0264_01585.
2. Anthranilate <=> N-(5-Phospho-D-ribosyl)anthranilate. N-(5-Phospho-D-ribosyl)anthranilate + Diphosphate <=> Anthranilate + 5-Phospho-alpha-D-ribose 1-diphosphate (R01073, EC 2.4.2.18). Catalysed by anthranilate phosphoribosyltransferase: trpD (EK0264_02070).
3. N-(5-Phospho-D-ribosyl)anthranilate <=> 1-(2-Carboxyphenylamino)-1-deoxy-D-ribulose 5-phosphate (R03509, EC 5.3.1.24). Catalysed by phosphoribosyl isomerase A: priA.
4. 1-(2-Carboxyphenylamino)-1-deoxy-D-ribulose 5-phosphate <=> Indoleglycerol phosphate. 1-(2-Carboxyphenylamino)-1-deoxy-D-ribulose 5-phosphate <=> Indoleglycerol phosphate + CO2 + H2O (R03508, EC 4.1.1.48). Catalysed by indole-3-glycerol phosphate synthase: trpC (EK0264_01570).
5. Indoleglycerol phosphate <=> L-Tryptophan. L-Serine + Indoleglycerol phosphate <=> L-Tryptophan + D-Glyceraldehyde 3-phosphate + H2O (R02722, EC 4.2.1.20). Catalysed by tryptophan synthase alpha chain: EK0264_01560; tryptophan synthase beta chain: trpB (EK0264_01565); tryptophan synthase beta chain: EK0264_13670.

Reaction sequence 55:
1. L-Glutamine <=> Carbamoyl phosphate. 2 ATP + L-Glutamine + HCO3- + H2O <=> 2 ADP + Orthophosphate + L-Glutamate + Carbamoyl phosphate (R00575, EC 6.3.5.5). Catalysed by carbamoyl-phosphate synthase large subunit: carB (EK0264_01035); carbamoyl-phosphate synthase small subunit: carA (EK0264_01040).
2. Carbamoyl phosphate <=> N-Carbamoyl-L-aspartate. Carbamoyl phosphate + L-Aspartate <=> Orthophosphate + N-Carbamoyl-L-aspartate (R01397, EC 2.1.3.2). Catalysed by aspartate carbamoyltransferase catalytic subunit: EK0264_01050.
3. N-Carbamoyl-L-aspartate <=> (S)-Dihydroorotate. (S)-Dihydroorotate + H2O <=> N-Carbamoyl-L-aspartate (R01993, EC 3.5.2.3). Catalysed by dihydroorotase: EK0264_01045.
4. (S)-Dihydroorotate <=> Orotate. (S)-Dihydroorotate + Quinone <=> Orotate + Hydroquinone (R01868, EC 1.3.5.2). Catalysed by dihydroorotate dehydrogenase: EK0264_01030.
5. Orotate + 5-Phospho-alpha-D-ribose 1-diphosphate <=> Orotidine 5'-phosphate. Orotidine 5'-phosphate + Diphosphate <=> Orotate + 5-Phospho-alpha-D-ribose 1-diphosphate (R01870, EC 2.4.2.10). Catalysed by orotate phosphoribosyltransferase: EK0264_11995.
6. Orotidine 5'-phosphate <=> UMP. Orotidine 5'-phosphate <=> UMP + CO2 (R00965, EC 4.1.1.23). Catalysed by orotidine-5'-phosphate decarboxylase: pyrF (EK0264_01025).

Reaction sequence 56:
1. 5-Amino-6-(1-D-ribitylamino)uracil <=> 5-Amino-5-(4-hydroxybenzyl)-6-(D-ribitylimino)-5,6-dihydrouracil. 5-Amino-6-(1-D-ribitylamino)uracil + L-Tyrosine + S-Adenosyl-L-methionine <=> 5-Amino-5-(4-hydroxybenzyl)-6-(D-ribitylimino)-5,6-dihydrouracil + Iminoglycine + L-Methionine + 5'-Deoxyadenosine (R12161, EC 2.5.1.147). Catalysed by FO synthase: EK0264_11715.
2. 5-Amino-5-(4-hydroxybenzyl)-6-(D-ribitylimino)-5,6-dihydrouracil <=> 7,8-Didemethyl-8-hydroxy-5-deazariboflavin. 5-Amino-5-(4-hydroxybenzyl)-6-(D-ribitylimino)-5,6-dihydrouracil + S-Adenosyl-L-methionine <=> 7,8-Didemethyl-8-hydroxy-5-deazariboflavin + Ammonia + L-Methionine + 5'-Deoxyadenosine (R12162, EC 4.3.1.32). Catalysed by FO synthase: EK0264_11715.
3. New starting compound: (2S)-2-Phospholactate <=> (2S)-Lactyl-2-diphospho-5'-guanosine. (2S)-2-Phospholactate + GTP <=> (2S)-Lactyl-2-diphospho-5'-guanosine + Diphosphate (R09397, EC 2.7.7.68). Catalysed by 2-phospho-L-lactate/phosphoenolpyruvate guanylyltransferase: cofC (EK0264_16945).
4. (2S)-Lactyl-2-diphospho-5'-guanosine + 7,8-Didemethyl-8-hydroxy-5-deazariboflavin <=> Coenzyme F420-0. 7,8-Didemethyl-8-hydroxy-5-deazariboflavin + (2S)-Lactyl-2-diphospho-5'-guanosine <=> Coenzyme F420-0 + GMP (R09398, EC 2.7.8.28). Catalysed by LPPG:FO 2-phospho-L-lactate transferase: EK0264_15480.
5. Coenzyme F420-0 <=> Coenzyme F420-1. Coenzyme F420-0 + GTP + L-Glutamate <=> Coenzyme F420-1 + GDP + Orthophosphate (R09399, EC 6.3.2.31). Catalysed by coenzyme F420-0:L-glutamate ligase / coenzyme F420-1:gamma-L-glutamate ligase: cofE (EK0264_15475).
6. Coenzyme F420-1 <=> Coenzyme F420. Coenzyme F420-1 + GTP + L-Glutamate <=> Coenzyme F420 + GDP + Orthophosphate (R09400, EC 6.3.2.34). Catalysed by coenzyme F420-0:L-glutamate ligase / coenzyme F420-1:gamma-L-glutamate ligase: cofE.

Reaction sequence 57 (genes listed for only part of it):
1. L-Tyrosine <=> 3-(4-Hydroxyphenyl)pyruvate. Reaction R00734 (EK0264_10180, EK0264_01650, EK0264_11415, hisC, EK0264_07325), as in step 3 of reaction sequence 30.
2. 3-(4-Hydroxyphenyl)pyruvate <=> Homogentisate. 3-(4-Hydroxyphenyl)pyruvate + Oxygen <=> Homogentisate + CO2 (R02521, EC 1.13.11.27). Catalysed by 4-hydroxyphenylpyruvate dioxygenase: hppD (EK0264_01965).
3. Homogentisate <=> 4-Maleylacetoacetate. Homogentisate + Oxygen <=> 4-Maleylacetoacetate (R02519, EC 1.13.11.5). Catalysed by homogentisate 1,2-dioxygenase: EK0264_09525, EK0264_12230.
4. 4-Maleylacetoacetate <=> 4-Fumarylacetoacetate. Reaction R03181. No gene is listed for this step.
5. 4-Fumarylacetoacetate <=> Acetoacetate + Fumarate. Acetoacetate + Fumarate <=> 4-Fumarylacetoacetate + H2O (R01364, EC 3.7.1.2). Catalysed by fumarylacetoacetase: fahA (EK0264_12240).

Reaction sequence 58 (genes listed for only part of it):
1. L-Valine <=> 3-Methyl-2-oxobutanoic acid. Reaction R01214 (EK0264_12950, EK0264_17470), as in step 5 of reaction sequence 4.
2. 3-Methyl-2-oxobutanoic acid <=> 2-Dehydropantoate. 5,10-Methylenetetrahydrofolate + 3-Methyl-2-oxobutanoic acid + H2O <=> Tetrahydrofolate + 2-Dehydropantoate (R01226, EC 2.1.2.11). Catalysed by 3-methyl-2-oxobutanoate hydroxymethyltransferase: panB (EK0264_13520).
3. 2-Dehydropantoate <=> (R)-Pantoate. (R)-Pantoate + NADP+ <=> 2-Dehydropantoate + NADPH + H+ (R02472, EC 1.1.1.169). Catalysed by 2-dehydropantoate 2-reductase: EK0264_05470.
4. New starting compound: L-Aspartate <=> beta-Alanine. Reaction R00489. No gene is listed for this step.
5. (R)-Pantoate + beta-Alanine <=> Pantothenate. ATP + (R)-Pantoate + beta-Alanine <=> AMP + Diphosphate + Pantothenate (R02473, EC 6.3.2.1). Catalysed by pantoate--beta-alanine ligase: EK0264_11065.

Reaction sequence 59 (genes listed for only part of it):
1. D-Glucose 1-phosphate <=> ADP-glucose. Reaction R00948 (glgC, EK0264_13320), as in step 3 of reaction sequence 24.
2. ADP-glucose <=> Amylose. Reaction R02421. No gene is listed for this step.
3. Amylose <=> Starch. Reaction R02110 (glgB), as in step 5 of reaction sequence 24.
4. Starch <=> Maltodextrin. Starch + n H2O <=> (n+1) Maltodextrin (R11261, EC 3.2.1.68). Catalysed by isoamylase: glgX (EK0264_18060).
5. Maltodextrin <=> 1-alpha-D-[(1->4)-alpha-D-Glucosyl](n-1)-alpha-D-glucopyranoside (R01824, EC 5.4.99.15). Catalysed by (1->4)-alpha-D-glucan 1-alpha-D-glucosylmutase: treY (EK0264_18055).
6. 1-alpha-D-[(1->4)-alpha-D-Glucosyl](n-1)-alpha-D-glucopyranoside <=> alpha,alpha-Trehalose. Reaction R11256. No gene is listed for this step.

Reaction sequence 60 (genes listed for only part of it):
1. D-Gluconic acid <=> 2-Dehydro-3-deoxy-D-gluconate. Reaction R01538. No gene is listed for this step.
2. 2-Dehydro-3-deoxy-D-gluconate <=> 2-Dehydro-3-deoxy-6-phospho-D-gluconate. ATP + 2-Dehydro-3-deoxy-D-gluconate <=> ADP + 2-Dehydro-3-deoxy-6-phospho-D-gluconate (R01541, EC 2.7.1.45). Catalysed by 2-dehydro-3-deoxygluconokinase: EK0264_04495, EK0264_10215.
3. 2-Dehydro-3-deoxy-6-phospho-D-gluconate <=> D-Glyceraldehyde 3-phosphate + Pyruvate (R05605, EC 4.1.2.14). Catalysed by 2-dehydro-3-deoxyphosphogluconate aldolase / (4S)-4-hydroxy-2-oxoglutarate aldolase: eda (EK0264_04500), eda (EK0264_10210).
4. D-Glyceraldehyde 3-phosphate <=> 3-Phospho-D-glyceroyl phosphate. Reaction R01061 (gap), as in step 5 of reaction sequence 9.
5. 3-Phospho-D-glyceroyl phosphate <=> 3-Phospho-D-glycerate. Reaction R01512 (pgk), as in step 4 of reaction sequence 9.

Reaction sequence 61 (genes listed for only part of it):
1. Acetyl-CoA <=> Acetoacetyl-CoA. Reaction R00238 (EK0264_00885, EK0264_02170, EK0264_07670, EK0264_10340, EK0264_14050, EK0264_16525, EK0264_19130, EK0264_09255, EK0264_17950), as in step 28 of reaction sequence 1.
2. Acetoacetyl-CoA + Acetyl-CoA <=> (S)-3-Hydroxy-3-methylglutaryl-CoA. (S)-3-Hydroxy-3-methylglutaryl-CoA + CoA <=> Acetyl-CoA + H2O + Acetoacetyl-CoA (R01978, EC 2.3.3.10). Catalysed by hydroxymethylglutaryl-CoA synthase: EK0264_10335.
3. (S)-3-Hydroxy-3-methylglutaryl-CoA <=> Acetoacetate + Acetyl-CoA. Reaction R01360 (EK0264_04880), as in step 8 of reaction sequence 46.
4. Acetoacetate <=> (R)-3-Hydroxybutanoate. (R)-3-Hydroxybutanoate + NAD+ <=> Acetoacetate + NADH + H+ (R01361, EC 1.1.1.30). Catalysed by 3-hydroxybutyrate dehydrogenase: EK0264_08475.
5. From the product of step 3: Acetoacetate <=> Acetone. Reaction R01366. No gene is listed for this step.

Reaction sequence 62 (genes listed for only part of it):
1. L-Glutamate <=> 4-Aminobutanoate. Reaction R00261. No gene is listed for this step.
2. 4-Aminobutanoate <=> Succinate semialdehyde. 4-Aminobutanoate + 2-Oxoglutarate <=> Succinate semialdehyde + L-Glutamate (R01648, EC 2.6.1.19). Catalysed by 4-aminobutyrate aminotransferase: EK0264_18350.
3. Succinate semialdehyde <=> Succinate. Succinate semialdehyde + NAD+ + H2O <=> Succinate + NADH + H+ (R00713, EC 1.2.1.16). Catalysed by succinate-semialdehyde dehydrogenase / glutarate-semialdehyde dehydrogenase: EK0264_02440, EK0264_03945. Alternatively: Succinate semialdehyde + NADP+ + H2O <=> Succinate + NADPH + H+ (R00714, EC 1.2.1.16, 1.2.1.79). Catalysed by succinate-semialdehyde dehydrogenase / glutarate-semialdehyde dehydrogenase: EK0264_02440, EK0264_03945.

Reaction sequence 63:
1. Dimethylallyl diphosphate + Isopentenyl diphosphate <=> Geranyl diphosphate. Dimethylallyl diphosphate + Isopentenyl diphosphate <=> Diphosphate + Geranyl diphosphate (R01658, EC 2.5.1.1). Catalysed by geranylgeranyl diphosphate synthase, type I: EK0264_01885.
2. Geranyl diphosphate + Isopentenyl diphosphate <=> trans,trans-Farnesyl diphosphate. Geranyl diphosphate + Isopentenyl diphosphate <=> Diphosphate + trans,trans-Farnesyl diphosphate (R02003, EC 2.5.1.10). Catalysed by geranylgeranyl diphosphate synthase, type I: EK0264_01885.
3. trans,trans-Farnesyl diphosphate + Isopentenyl diphosphate <=> Geranylgeranyl diphosphate. trans,trans-Farnesyl diphosphate + Isopentenyl diphosphate <=> Diphosphate + Geranylgeranyl diphosphate (R02061, EC 2.5.1.29). Catalysed by geranylgeranyl diphosphate synthase, type I: EK0264_01885.

Reaction sequence 64 (genes listed for only part of it):
1. L-Methionine <=> S-Adenosyl-L-methionine. Orthophosphate + Diphosphate + S-Adenosyl-L-methionine <=> ATP + L-Methionine + H2O (R00177, EC 2.5.1.6). Catalysed by S-adenosylmethionine synthetase: EK0264_00985.
2. S-Adenosyl-L-methionine <=> S-Adenosyl-L-homocysteine. Reaction R04858. No gene is listed for this step.
3. S-Adenosyl-L-homocysteine <=> L-Homocysteine. S-Adenosyl-L-homocysteine + H2O <=> Adenosine + L-Homocysteine (R00192, EC 3.13.2.1). Catalysed by adenosylhomocysteinase: EK0264_15520.
4. L-Serine + L-Homocysteine <=> L-Cystathionine. L-Serine + L-Homocysteine <=> L-Cystathionine + H2O (R01290, EC 4.2.1.22). Catalysed by cystathionine beta-synthase: EK0264_14065.

Reaction sequence 65 (genes listed for only part of it):
1. Sedoheptulose 7-phosphate <=> D-glycero-beta-D-manno-Heptose 7-phosphate (R05645, EC 5.3.1.28). Catalysed by D-sedoheptulose 7-phosphate isomerase: EK0264_08950.
2. D-glycero-beta-D-manno-Heptose 7-phosphate <=> D-glycero-beta-D-manno-Heptose 1,7-bisphosphate. ATP + D-glycero-beta-D-manno-Heptose 7-phosphate <=> ADP + D-glycero-beta-D-manno-Heptose 1,7-bisphosphate (R05646, EC 2.7.1.167). Catalysed by D-beta-D-heptose 7-phosphate kinase / D-beta-D-heptose 1-phosphate adenosyltransferase: rfaE2 (EK0264_08955).
3. D-glycero-beta-D-manno-Heptose 1,7-bisphosphate <=> D-glycero-beta-D-manno-Heptose 1-phosphate. Reaction R05647. No gene is listed for this step.
4. D-glycero-beta-D-manno-Heptose 1-phosphate <=> ADP-D-glycero-beta-D-manno-heptose. ATP + D-glycero-beta-D-manno-Heptose 1-phosphate <=> Diphosphate + ADP-D-glycero-beta-D-manno-heptose (R05644, EC 2.7.7.70). Catalysed by D-beta-D-heptose 7-phosphate kinase / D-beta-D-heptose 1-phosphate adenosyltransferase: rfaE2.
5. ADP-D-glycero-beta-D-manno-heptose <=> ADP-L-glycero-beta-D-manno-heptose. Reaction R05176. No gene is listed for this step.

Reaction sequence 66 (genes listed for only part of it):
1. Tetrahydrofolate <=> 5,10-Methylenetetrahydrofolate. Reaction R00945 (EK0264_17645), as in step 6 of reaction sequence 50.
2. 5,10-Methylenetetrahydrofolate <=> 5,10-Methenyltetrahydrofolate. 5,10-Methylenetetrahydrofolate + NADP+ <=> 5,10-Methenyltetrahydrofolate + NADPH (R01220, EC 1.5.1.5). Catalysed by methylenetetrahydrofolate dehydrogenase (NADP+) / methenyltetrahydrofolate cyclohydrolase: EK0264_14950.
3. 5,10-Methenyltetrahydrofolate <=> 10-Formyltetrahydrofolate. 5,10-Methenyltetrahydrofolate + H2O <=> 10-Formyltetrahydrofolate + H+ (R01655, EC 3.5.4.9). Catalysed by methylenetetrahydrofolate dehydrogenase (NADP+) / methenyltetrahydrofolate cyclohydrolase: EK0264_14950.
4. 10-Formyltetrahydrofolate <=> Tetrahydrofolate. Reaction R00943. No gene is listed for this step.

Reaction sequence 67 (genes listed for only part of it):
1. L-Histidine <=> Urocanate. L-Histidine <=> Urocanate + Ammonia (R01168, EC 4.3.1.3). Catalysed by histidine ammonia-lyase: hutH (EK0264_19165).
2. Urocanate <=> 4-Imidazolone-5-propanoate. 4-Imidazolone-5-propanoate <=> Urocanate + H2O (R02914, EC 4.2.1.49). Catalysed by urocanate hydratase: EK0264_19170.
3. 4-Imidazolone-5-propanoate <=> N-Formimino-L-glutamate. 4-Imidazolone-5-propanoate + H2O <=> N-Formimino-L-glutamate (R02288, EC 3.5.2.7). Catalysed by imidazolonepropionase: EK0264_19190.
4. N-Formimino-L-glutamate <=> N-Formyl-L-glutamate. Reaction R02286. No gene is listed for this step.
5. N-Formyl-L-glutamate <=> L-Glutamate. Reaction R00525. No gene is listed for this step.

Reaction sequence 68 (genes listed for only part of it):
1. Pyruvate <=> (R)-2-Methylmalate. Reaction R07399. No gene is listed for this step.
2. (R)-2-Methylmalate <=> 2-Methylmaleate. (R)-2-Methylmalate <=> 2-Methylmaleate + H2O (R03896, EC 4.2.1.35). Catalysed by 3-isopropylmalate/(R)-2-methylmalate dehydratase large subunit: leuC; 3-isopropylmalate/(R)-2-methylmalate dehydratase small subunit: leuD.
3. 2-Methylmaleate <=> D-erythro-3-Methylmalate. 2-Methylmaleate + H2O <=> D-erythro-3-Methylmalate (R03898, EC 4.2.1.35). Catalysed by 3-isopropylmalate/(R)-2-methylmalate dehydratase large subunit: leuC; 3-isopropylmalate/(R)-2-methylmalate dehydratase small subunit: leuD.
4. D-erythro-3-Methylmalate <=> 2-Oxobutanoate. 2-Oxobutanoate + CO2 + NADH + H+ <=> D-erythro-3-Methylmalate + NAD+ (R00994, EC 1.1.1.85). Catalysed by 3-isopropylmalate dehydrogenase: EK0264_16855.

Reaction sequence 69 (genes listed for only part of it):
1. D-Galactose <=> alpha-D-Galactose (R10619, EC 5.1.3.3). Catalysed by aldose 1-epimerase: EK0264_16975.
2. alpha-D-Galactose <=> alpha-D-Galactose 1-phosphate. Reaction R01092. No gene is listed for this step.
3. alpha-D-Galactose 1-phosphate + UDP-glucose <=> UDP-alpha-D-galactose + D-Glucose 1-phosphate. UDP-glucose + alpha-D-Galactose 1-phosphate <=> D-Glucose 1-phosphate + UDP-alpha-D-galactose (R00955, EC 2.7.7.12). Catalysed by UDPglucose--hexose-1-phosphate uridylyltransferase: EK0264_14115.
4. UDP-alpha-D-galactose <=> UDP-glucose. UDP-glucose <=> UDP-alpha-D-galactose (R00291, EC 5.1.3.2). Catalysed by UDP-glucose 4-epimerase: EK0264_05565, EK0264_10675, galE (EK0264_14975).

Reaction sequence 70 (genes listed for only part of it):
1. Catechol <=> cis,cis-Muconate. Catechol + Oxygen <=> cis,cis-Muconate (R00817, EC 1.13.11.1). Catalysed by catechol 1,2-dioxygenase: catA (EK0264_17550).
2. cis,cis-Muconate <=> (S)-5-Oxo-2,5-dihydrofuran-2-acetate. Reaction R06989. No gene is listed for this step.
3. (S)-5-Oxo-2,5-dihydrofuran-2-acetate <=> 2-Oxo-2,3-dihydrofuran-5-acetate (R06990, EC 5.3.3.4). Catalysed by muconolactone D-isomerase: catC (EK0264_17545).
4. 2-Oxo-2,3-dihydrofuran-5-acetate <=> 3-Oxoadipate. 2-Oxo-2,3-dihydrofuran-5-acetate + H2O <=> 3-Oxoadipate (R02991, EC 3.1.1.24). Catalysed by 3-oxoadipate enol-lactonase: pcaD (EK0264_06985), EK0264_17695.

Reaction sequence 71 (genes listed for only part of it):
1. D-Glucose 1-phosphate <=> dTDP-glucose. dTTP + D-Glucose 1-phosphate <=> Diphosphate + dTDP-glucose (R02328, EC 2.7.7.24). Catalysed by glucose-1-phosphate thymidylyltransferase: rfbA (EK0264_05165).
2. dTDP-glucose <=> dTDP-4-oxo-6-deoxy-D-glucose. dTDP-glucose <=> dTDP-4-oxo-6-deoxy-D-glucose + H2O (R06513, EC 4.2.1.46). Catalysed by dTDP-glucose 4,6-dehydratase: rfbB (EK0264_05985), EK0264_08915.
3. dTDP-4-oxo-6-deoxy-D-glucose <=> dTDP-4-dehydro-beta-L-rhamnose. Reaction R06514. No gene is listed for this step.
4. dTDP-4-dehydro-beta-L-rhamnose <=> dTDP-L-rhamnose. dTDP-L-rhamnose + NADP+ <=> dTDP-4-dehydro-beta-L-rhamnose + NADPH + H+ (R02777, EC 1.1.1.133). Catalysed by dTDP-4-dehydrorhamnose reductase: rfbD (EK0264_15415).

Reaction sequence 72 (genes listed for only part of it):
1. GMP <=> Guanosine. GMP + H2O <=> Guanosine + Orthophosphate (R01227, EC 3.1.3.5). Catalysed by 5'-nucleotidase: EK0264_12375; 5'-nucleotidase: EK0264_13595.
2. Guanosine <=> Guanine. Guanosine + Orthophosphate <=> Guanine + alpha-D-Ribose 1-phosphate (R02147, EC 2.4.2.1). Catalysed by purine-nucleoside phosphorylase: deoD; purine-nucleoside/S-methyl-5'-thioadenosine phosphorylase / adenosine deaminase: pgeF.
3. Guanine <=> Xanthine. Reaction R01676. No gene is listed for this step.
4. Xanthine <=> Urate. Reaction R02103 (EK0264_09135, EK0264_09130, EK0264_09125), as in step 7 of reaction sequence 14.

Reaction sequence 73 (genes listed for only part of it):
1. Glycine + NAD+ <=> ADP-5-ethyl-4-methylthiazole-2-carboxylate. Reaction R12026. No gene is listed for this step.
2. ADP-5-ethyl-4-methylthiazole-2-carboxylate <=> 2-(2-Carboxy-4-methylthiazol-5-yl)ethyl phosphate. Reaction R10711. No gene is listed for this step.
3. New starting compound: Aminoimidazole ribotide <=> 4-Amino-2-methyl-5-(phosphooxymethyl)pyrimidine. Reaction R03472. No gene is listed for this step.
4. 4-Amino-2-methyl-5-(phosphooxymethyl)pyrimidine <=> 4-Amino-5-hydroxymethyl-2-methylpyrimidine diphosphate. Reaction R04509 (thiD), as in step 3 of reaction sequence 27.
5. 4-Amino-5-hydroxymethyl-2-methylpyrimidine diphosphate + 2-(2-Carboxy-4-methylthiazol-5-yl)ethyl phosphate <=> Thiamin monophosphate. 4-Amino-5-hydroxymethyl-2-methylpyrimidine diphosphate + 2-(2-Carboxy-4-methylthiazol-5-yl)ethyl phosphate <=> Thiamin monophosphate + Diphosphate + CO2 (R10712, EC 2.5.1.3). Catalysed by thiamine-phosphate pyrophosphorylase: thiE.
6. Thiamin monophosphate <=> Thiamin diphosphate. ATP + Thiamin monophosphate <=> ADP + Thiamin diphosphate (R00617, EC 2.7.4.16). Catalysed by thiamine-monophosphate kinase: EK0264_16965.

Reaction sequence 74 (genes listed for only part of it):
1. Putrescine <=> N-Acetylputrescine. Reaction R01156. No gene is listed for this step.
2. N-Acetylputrescine <=> N4-Acetylaminobutanal. N-Acetylputrescine + H2O + Oxygen <=> N4-Acetylaminobutanal + Ammonia + Hydrogen peroxide (R04025, EC 1.4.3.4). Catalysed by monoamine oxidase: EK0264_02090.
3. N4-Acetylaminobutanal <=> 4-Acetamidobutanoate. N4-Acetylaminobutanal + NAD+ + H2O <=> 4-Acetamidobutanoate + NADH + H+ (R05050, EC 1.2.1.3). Catalysed by aldehyde dehydrogenase (NAD+): EK0264_04455.
4. 4-Acetamidobutanoate <=> 4-Aminobutanoate. Reaction R01987. No gene is listed for this step.

Reaction sequence 75:
1. Nitrate <=> Nitrite. Nitrite + Acceptor + H2O <=> Nitrate + Reduced acceptor (R00798, EC 1.7.99.-). Catalysed by assimilatory nitrate reductase electron transfer subunit: EK0264_14270; assimilatory nitrate reductase catalytic subunit: EK0264_14265.
2. Nitrite <=> Ammonia. Ammonia + 3 NAD+ + 2 H2O <=> Nitrite + 3 NADH + 3 H+ (R00787, EC 1.7.1.15). Catalysed by nitrite reductase (NADH) large subunit: nirB (EK0264_14275); nitrite reductase (NADH) small subunit: EK0264_14280.

Reaction sequence 76:
1. Starch <=> D-Glucose 1-phosphate. Starch + Orthophosphate <=> Amylose + D-Glucose 1-phosphate (R02111, EC 2.4.1.1). Catalysed by glycogen phosphorylase: glgP (EK0264_16665).
2. D-Glucose 1-phosphate <=> D-Glucose 6-phosphate (R08639, EC 5.4.2.2). Catalysed by phosphoglucomutase: EK0264_08230.

Further reactions:
* Acetoacetyl-[acp] <=> (3R)-3-Hydroxybutanoyl-[acyl-carrier protein]. (3R)-3-Hydroxybutanoyl-[acyl-carrier protein] + NADP+ <=> Acetoacetyl-[acp] + NADPH + H+ (R04533, EC 1.1.1.100). Catalysed by 3-oxoacyl-[acyl-carrier protein] reductase: EK0264_03090, EK0264_06010, EK0264_07385, EK0264_10550, EK0264_10630, EK0264_14105.
* Butyryl-[acp] + Malonyl-[acyl-carrier protein] <=> 3-Oxohexanoyl-[acp]. Butyryl-[acp] + Malonyl-[acyl-carrier protein] <=> 3-Oxohexanoyl-[acp] + CO2 + Acyl-carrier protein (R04952, EC 2.3.1.179). Catalysed by 3-oxoacyl-[acyl-carrier-protein] synthase II: EK0264_02565, EK0264_03370.
* 3-Oxohexanoyl-[acp] <=> (3R)-3-Hydroxyhexanoyl-[acyl-carrier protein]. (3R)-3-Hydroxyhexanoyl-[acyl-carrier protein] + NADP+ <=> 3-Oxohexanoyl-[acp] + NADPH + H+ (R04953, EC 1.1.1.100). Catalysed by 3-oxoacyl-[acyl-carrier protein] reductase: EK0264_03090, EK0264_06010, EK0264_07385, EK0264_10550, EK0264_10630, EK0264_14105.
* Hexanoyl-[acp] + Malonyl-[acyl-carrier protein] <=> 3-Oxooctanoyl-[acp]. Hexanoyl-[acp] + Malonyl-[acyl-carrier protein] <=> 3-Oxooctanoyl-[acp] + CO2 + Acyl-carrier protein (R04957, EC 2.3.1.179). Catalysed by 3-oxoacyl-[acyl-carrier-protein] synthase II: EK0264_02565, EK0264_03370.
* 3-Oxooctanoyl-[acp] <=> (3R)-3-Hydroxyoctanoyl-[acyl-carrier protein]. (3R)-3-Hydroxyoctanoyl-[acyl-carrier protein] + NADP+ <=> 3-Oxooctanoyl-[acp] + NADPH + H+ (R04536, EC 1.1.1.100). Catalysed by 3-oxoacyl-[acyl-carrier protein] reductase: EK0264_03090, EK0264_06010, EK0264_07385, EK0264_10550, EK0264_10630, EK0264_14105.
* Octanoyl-[acp] + Malonyl-[acyl-carrier protein] <=> 3-Oxodecanoyl-[acp]. Octanoyl-[acp] + Malonyl-[acyl-carrier protein] <=> 3-Oxodecanoyl-[acp] + CO2 + Acyl-carrier protein (R04960, EC 2.3.1.179). Catalysed by 3-oxoacyl-[acyl-carrier-protein] synthase II: EK0264_02565, EK0264_03370.
* 3-Oxodecanoyl-[acp] <=> (3R)-3-Hydroxydecanoyl-[acyl-carrier protein]. (3R)-3-Hydroxydecanoyl-[acyl-carrier protein] + NADP+ <=> 3-Oxodecanoyl-[acp] + NADPH (R04534, EC 1.1.1.100). Catalysed by 3-oxoacyl-[acyl-carrier protein] reductase: EK0264_03090, EK0264_06010, EK0264_07385, EK0264_10550, EK0264_10630, EK0264_14105.
* Decanoyl-[acp] + Malonyl-[acyl-carrier protein] <=> 3-Oxododecanoyl-[acp]. Decanoyl-[acp] + Malonyl-[acyl-carrier protein] <=> 3-Oxododecanoyl-[acp] + CO2 + Acyl-carrier protein (R04963, EC 2.3.1.179). Catalysed by 3-oxoacyl-[acyl-carrier-protein] synthase II: EK0264_02565, EK0264_03370.
* 3-Oxododecanoyl-[acp] <=> (3R)-3-Hydroxydodecanoyl-[acyl-carrier protein]. (3R)-3-Hydroxydodecanoyl-[acyl-carrier protein] + NADP+ <=> 3-Oxododecanoyl-[acp] + NADPH + H+ (R04964, EC 1.1.1.100). Catalysed by 3-oxoacyl-[acyl-carrier protein] reductase: EK0264_03090, EK0264_06010, EK0264_07385, EK0264_10550, EK0264_10630, EK0264_14105.
* Dodecanoyl-[acyl-carrier protein] + Malonyl-[acyl-carrier protein] <=> 3-Oxotetradecanoyl-[acp]. Dodecanoyl-[acyl-carrier protein] + Malonyl-[acyl-carrier protein] <=> 3-Oxotetradecanoyl-[acp] + CO2 + Acyl-carrier protein (R04726, EC 2.3.1.179). Catalysed by 3-oxoacyl-[acyl-carrier-protein] synthase II: EK0264_02565, EK0264_03370.

This pathway is Metabolic pathways - Epidermidibacterium keratini.
KEGG pathway eke01100
